Pathway: Mismatch repair - Corynebacterium pseudotuberculosis PAT10
KEGG pathway cpz03430
Organism: Corynebacterium pseudotuberculosis PAT10 (Prokaryotes > Bacteria > Actinomycetota > Corynebacterium)
The steps and any description are KEGG's general ones. This genome's genes are matched to them by orthology.
Class: Genetic Information Processing > Replication and repair

Genes:
* uvrD (CpPAT10_0544): DNA helicase, UvrD/REP type [K03657; EC 5.6.2.4]
* uvrD (CpPAT10_0547): DNA helicase II [K03657; EC 5.6.2.4]
* pcrA (CpPAT10_0642): ATP-dependent DNA helicase pcrA [K03657; EC 5.6.2.4]
* xseA (CpPAT10_0739): Exodeoxyribonuclease VII large subunit [K03601; EC 3.1.11.6]
* xseB (CpPAT10_0738): Exodeoxyribonuclease small subunit [K03602; EC 3.1.11.6]
* CpPAT10_1616: Single-strand binding protein [K03111]
* ssb1 (CpPAT10_2037): Single-strand DNA-binding protein [K03111]
* dnaE (CpPAT10_1372): DNA polymerase III subunit alpha [K02337; EC 2.7.7.7]
* dnaN (CpPAT10_0003): DNA polymerase III subunit beta [K02338; EC 2.7.7.7]
* dnaX (CpPAT10_0145): DNA polymerase III subunit gamma/tau [K02343; EC 2.7.7.7]
* holA (CpPAT10_1573): DNA polymerase III subunit delta [K02340; EC 2.7.7.7]
* dnaX (CpPAT10_0234): DNA polymerase III subunit gamma/tau [K02341; EC 2.7.7.7]
* dnaQ1 (CpPAT10_0158): DNA polymerase III subunit epsilon [K02342; EC 2.7.7.7]
* dnaQ2 (CpPAT10_0865): DNA polymerase III subunit epsilon [K02342; EC 2.7.7.7]
* dnaQ3 (CpPAT10_0898): DNA polymerase III subunit epsilon [K02342; EC 2.7.7.7]
* CpPAT10_1364: DNA polymerase III PolC [K02342; EC 2.7.7.7]
* ligA (CpPAT10_0866): NAD-dependent DNA ligase LigA [K01972; EC 6.5.1.2]
